akk_GCF_026072915.1 (Zhangjyfree/fast-mic-manuscript): di-trans,poly-cis-undecaprenyl phosphate biosynthesis
Organism: an organism or community that the file does not name
10 reactions and 2 genes.

reaction | equation | compartment | EC | gene rule | PMID
rxn04308_c0: (2E,6E)-farnesyl-diphosphate:isopentenyl-diphosphate cistransferase (adding 8 isopentenyl units) | 7 Isopentenyldiphosphate + trans,trans,cis-Geranylgeranyl diphosphate => 7 PPi + 7 H+ + Bactoprenyl diphosphate | cytosol | 2.5.1.31 | NZ_AP025943_1_1629 | -
rxn03901_c0: Undecaprenyl-diphosphate phosphohydrolase | H2O + Bactoprenyl diphosphate => Phosphate + 2 H+ + Undecaprenylphosphate | cytosol | 3.6.1.27 | NZ_AP025943_1_2268 | -
rxn09345_c0: Undecaprenyl diphosphate synthase | 8 Isopentenyldiphosphate + Farnesyldiphosphate => 8 PPi + 8 H+ + Bactoprenyl diphosphate | cytosol | 2.5.1.31 | NZ_AP025943_1_1629 | -
rxn33834_c0: trans,trans,cis-geranylgeranyl-diphosphate:isopentenyl-diphosphate | H+ + Isopentenyldiphosphate + trans,trans,cis-Geranylgeranyl diphosphate => PPi + ditrans,dicis-Pentaprenyl diphosphate | cytosol | 2.5.1.31 | NZ_AP025943_1_1629 | -
rxn33576_c0: ditrans,dicis-pentaprenyl-diphosphate:isopentenyl-diphosphate | Isopentenyldiphosphate + ditrans,dicis-Pentaprenyl diphosphate => PPi + H+ + ditrans,tricis-Hexaprenyl diphosphate | cytosol | 2.5.1.31 | NZ_AP025943_1_1629 | -
rxn33320_c0: ditrans,tricis-hexaprenyl-diphosphate:isopentenyl-diphosphate | Isopentenyldiphosphate + ditrans,tricis-Hexaprenyl diphosphate => PPi + H+ + ditrans,tetracis-Heptaprenyl diphosphate | cytosol | 2.5.1.31 | NZ_AP025943_1_1629 | -
rxn33047_c0: ditrans,tetracis-heptaprenyl-diphosphate:isopentenyl-diphosphate | Isopentenyldiphosphate + ditrans,tetracis-Heptaprenyl diphosphate => PPi + H+ + ditrans,pentacis-Octaprenyl diphosphate | cytosol | 2.5.1.31 | NZ_AP025943_1_1629 | -
rxn32808_c0: ditrans,pentacis-octaprenyl-diphosphate:isopentenyl-diphosphate | Isopentenyldiphosphate + ditrans,pentacis-Octaprenyl diphosphate => PPi + H+ + ditrans,hexacis-Nonaprenyl diphosphate | cytosol | 2.5.1.31 | NZ_AP025943_1_1629 | -
rxn32623_c0: ditrans,hexacis-nonaprenyl-diphosphate:isopentenyl-diphosphate | Isopentenyldiphosphate + ditrans,hexacis-Nonaprenyl diphosphate => PPi + 3 H+ + all trans Decaprenyl diphosphate | cytosol | 2.5.1.31 | NZ_AP025943_1_1629 | -
rxn33674_c0: Di-trans-poly-cis-decaprenylcistransferase | Isopentenyldiphosphate + all trans Decaprenyl diphosphate => PPi + H+ + Bactoprenyl diphosphate | cytosol | 2.5.1.31 | NZ_AP025943_1_1629 | -